B_producta (DriesClose/Validation-PaRMMoSaHN): pyrimidine deoxyribonucleotides dephosphorylation
Organism: an organism or community that the file does not name
15 reactions and 1 gene.

1. NAD+ phosphohydrolase (rxn00076_c0), EC 3.6.1.23, 3.6.1.9, 3.6.1.19
   H2O + NAD -> 2 H+ + AMP + Nicotinamide ribonucleotide  (cytosol)
   Genes: OCPOBL_10980

2. FAD nucleotidohydrolase (rxn00121_c0), EC 3.6.1.23, 3.6.1.9, 3.6.1.19
   H2O + FAD -> 2 H+ + AMP + FMN  (cytosol)
   Genes: OCPOBL_10980

3. UDP-glucose glucophosphohydrolase (rxn00212_c0), EC 3.6.1.23, 3.6.1.9, 3.6.1.19
   H2O + UDP-glucose -> 2 H+ + UMP + Glucose-1-phosphate  (cytosol)
   Genes: OCPOBL_10980

4. GTP diphosphohydrolase (diphosphate-forming) (rxn00301_c0), EC 3.6.1.23, 3.6.1.9, 3.6.1.19
   H2O + GTP -> PPi + 2 H+ + GMP  (cytosol)
   Genes: OCPOBL_10980

5. 3'-phosphoadenylyl-sulfate sulfohydrolase (rxn00359_c0), EC 3.6.1.23, 3.6.1.9, 3.6.1.19
   H2O + 3-phosphoadenylylsulfate -> 2 H+ + Adenosine 3-5-bisphosphate + Sulfate  (cytosol)
   Genes: OCPOBL_10980

6. Uridine triphosphate pyrophosphohydrolase (rxn00463_c0), EC 3.6.1.23, 3.6.1.9, 3.6.1.19
   H2O + UTP -> PPi + 2 H+ + UMP  (cytosol)
   Genes: OCPOBL_10980

7. Inosine 5'-triphosphate pyrophosphohydrolase (rxn00514_c0), EC 3.6.1.23, 3.6.1.9, 3.6.1.19
   H2O + ITP -> PPi + 2 H+ + IMP  (cytosol)
   Genes: OCPOBL_10980

8. 2'-Deoxyguanosine 5'-triphosphate diphosphohydrolase (rxn01351_c0), EC 3.6.1.23, 3.6.1.9, 3.6.1.19
   H2O + dGTP -> PPi + 2 H+ + dGMP  (cytosol)
   Genes: OCPOBL_10980

9. dUTP nucleotidohydrolase (rxn01519_c0), EC 3.6.1.23, 3.6.1.9, 3.6.1.19
   H2O + dUTP -> PPi + 2 H+ + dUMP  (cytosol)
   Genes: OCPOBL_10980

10. XTP pyrophosphohydrolase (rxn01962_c0), EC 3.6.1.23, 3.6.1.9, 3.6.1.19
   H2O + XTP -> PPi + 2 H+ + XMP  (cytosol)
   Genes: OCPOBL_10980

11. Deamino-NAD+ nucleotidohydrolase (rxn02154_c0), EC 3.6.1.23, 3.6.1.9, 3.6.1.19
   H2O + Deamido-NAD -> 2 H+ + AMP + Nicotinate ribonucleotide  (cytosol)
   Genes: OCPOBL_10980

12. Dephospho-CoA nucleotidohydrolase (rxn02176_c0), EC 3.6.1.23, 3.6.1.9, 3.6.1.19
   H2O + Dephospho-CoA -> 2 H+ + AMP + Phosphopantetheine  (cytosol)
   Genes: OCPOBL_10980

13. 2'-Deoxyinosine-5'-triphosphate pyrophosphohydrolase (rxn02518_c0), EC 3.6.1.23, 3.6.1.9, 3.6.1.19
   H2O + dITP -> PPi + 2 H+ + dIMP  (cytosol)
   Genes: OCPOBL_10980

14. Dinucleotide nucleotidohydrolase (rxn05763_c0), EC 3.6.1.23, 3.6.1.9, 3.6.1.19
   H2O + Dinucleotide -> 2 Mononucleotide  (cytosol)
   Genes: OCPOBL_10980

15. inosine triphosphate pyrophosphatase (rxn11771_c0), EC 3.6.1.23, 3.6.1.9, 3.6.1.19
   H2O + 6-Thioinosine-5'-triphosphate -> PPi + H+ + 6-Thioinosine 5'-monophosphate  (cytosol)
   Genes: OCPOBL_10980